# Biosynthesis of secondary metabolites - Eleginops maclovinus (Patagonian blennie) (part 2 of 3)
KEGG pathway emac01110
Organism: Eleginops maclovinus (Patagonian blennie) (Eukaryotes > Animals > Fishes > other Teleostei)
Genes are placed on KEGG's reference pathway by orthology. The organism may not use every step.

[Further reactions]
Pyruvate <=> Acetyl-CoA. Pyruvate + CoA + NAD+ <=> Acetyl-CoA + CO2 + NADH + H+ (R00209, EC 1.2.1.104). Catalysed by pyruvate dehydrogenase E1 component subunit alpha: pdha1b (134858035), pdha1a (134872048); pyruvate dehydrogenase E1 component subunit beta: pdhb (134883149); dihydrolipoyl dehydrogenase: dldh; pyruvate dehydrogenase E2 component (dihydrolipoyllysine-residue acetyltransferase): dlat (134872414).
Oxaloacetate <=> Phosphoenolpyruvate. GTP + Oxaloacetate <=> GDP + Phosphoenolpyruvate + CO2 (R00431, EC 4.1.1.32). Catalysed by phosphoenolpyruvate carboxykinase (GTP): pck1 (134883357), pck2 (134883858).
Oxaloacetate <=> Phosphoenolpyruvate. ITP + Oxaloacetate <=> IDP + Phosphoenolpyruvate + CO2 (R00726, EC 4.1.1.32). Catalysed by phosphoenolpyruvate carboxykinase (GTP): pck1, pck2.
Sinapyl alcohol <=> Syringyl lignin (R03919, EC 1.11.1.7). Catalysed by peroxiredoxin 6: 134866262, prdx6 (134869850).
3,4-Dihydroxy-L-phenylalanine <=> Dopamine. 3,4-Dihydroxy-L-phenylalanine <=> Dopamine + CO2 (R02080, EC 4.1.1.28). Catalysed by aromatic-L-amino-acid/L-tryptophan decarboxylase: ddc.
Dopamine <=> 3,4-Dihydroxyphenylacetaldehyde. Dopamine + H2O + Oxygen <=> 3,4-Dihydroxyphenylacetaldehyde + Ammonia + Hydrogen peroxide (R04300, EC 1.4.3.21, 1.4.3.4). Catalysed by monoamine oxidase: maoa (134867799), si:ch211-127i16.2 (134868281); primary-amine oxidase: 134877978, aoc2 (134878341).
L-Tyrosine <=> 3-(4-Hydroxyphenyl)pyruvate. L-Tyrosine + H2O + Oxygen <=> 3-(4-Hydroxyphenyl)pyruvate + Ammonia + Hydrogen peroxide (R00729, EC 1.4.3.2). Catalysed by L-amino-acid oxidase: 134876173, il4i1 (134880582).
L-Tyrosine <=> 3,4-Dihydroxy-L-phenylalanine. L-Tyrosine + Oxygen <=> 3,4-Dihydroxy-L-phenylalanine + H2O (R00731, EC 1.14.18.1). Catalysed by tyrosinase: 134871964, tyr (134880315).
L-Tyrosine <=> 3-(4-Hydroxyphenyl)pyruvate. L-Tyrosine + 2-Oxoglutarate <=> 3-(4-Hydroxyphenyl)pyruvate + L-Glutamate (R00734, EC 2.6.1.1, 2.6.1.5). Catalysed by tyrosine aminotransferase: tat; aspartate aminotransferase, cytoplasmic: got1, 134864573, got1l1; aspartate aminotransferase, mitochondrial: got2b.
L-Tyrosine <=> Tyramine. L-Tyrosine <=> Tyramine + CO2 (R00736, EC 4.1.1.28). Catalysed by aromatic-L-amino-acid/L-tryptophan decarboxylase: ddc.
Tyramine <=> Dopamine. Tyramine + Oxygen + NADH + H+ <=> Dopamine + NAD+ + H2O (R02383, EC 1.14.18.1). Catalysed by tyrosinase: 134871964, tyr.
L-Tyrosine <=> 3,4-Dihydroxy-L-phenylalanine. L-Tyrosine + Tetrahydrobiopterin + Oxygen <=> 3,4-Dihydroxy-L-phenylalanine + 4a-Hydroxytetrahydrobiopterin (R07212, EC 1.14.16.2). Catalysed by tyrosine 3-monooxygenase: th2 (134879228), th (134880572).
Coniferyl alcohol <=> Guaiacyl lignin (R02596, EC 1.11.1.7). Catalysed by peroxiredoxin 6: 134866262, prdx6.
4-Coumaryl alcohol <=> p-Hydroxyphenyl lignin (R04007, EC 1.11.1.7). Catalysed by peroxiredoxin 6: 134866262, prdx6.
Dimethylallyl diphosphate <=> tRNA containing 6-isopentenyladenosine. Dimethylallyl diphosphate + tRNA adenine <=> Diphosphate + tRNA containing 6-isopentenyladenosine (R01122, EC 2.5.1.75). Catalysed by tRNA dimethylallyltransferase: trit1 (134874932).
Menaquinone <=> Menaquinol. Menaquinone + H+ + NADH <=> Menaquinol + NAD+ (R02964, EC 1.6.5.2). Catalysed by NAD(P)H dehydrogenase (quinone): nqo1 (134863760), 134867846, 134867847.
Menaquinol <=> 2,3-Epoxymenaquinone. 2,3-Epoxymenaquinone + Gla protein + H2O <=> Menaquinol + Gla protein precursor + CO2 + Oxygen (R09991, EC 4.1.1.90). Catalysed by vitamin K-dependent gamma-carboxylase: ggcx (134868377).
Menaquinone <=> 2,3-Epoxymenaquinone. 2,3-Epoxymenaquinone + Dithiothreitol <=> Menaquinone + Oxidized dithiothreitol + H2O (R09992, EC 1.17.4.4). Catalysed by vitamin-K-epoxide reductase (warfarin-sensitive): vkorc1 (134871219), vkorc1l1 (134872442).
Phylloquinol <=> Phylloquinone. Phylloquinone + NADH + H+ <=> Phylloquinol + NAD+ (R03816, EC 1.6.5.2). Catalysed by NAD(P)H dehydrogenase (quinone): nqo1, 134867846, 134867847.
Phylloquinone <=> Vitamin K1 epoxide. Phylloquinone + Oxidized dithiothreitol + H2O <=> Vitamin K1 epoxide + Dithiothreitol (R03511, EC 1.17.4.4). Catalysed by vitamin-K-epoxide reductase (warfarin-sensitive): vkorc1, vkorc1l1.
Phylloquinol <=> Vitamin K1 epoxide. Gla protein + Vitamin K1 epoxide + H2O <=> Gla protein precursor + Phylloquinol + CO2 + Oxygen (R05144, EC 4.1.1.90). Catalysed by vitamin K-dependent gamma-carboxylase: ggcx.
L-Histidine <=> Histamine. L-Histidine <=> Histamine + CO2 (R01167, EC 4.1.1.22). Catalysed by histidine decarboxylase: hdc (134863236).
2-Oxoglutarate <=> Succinyl-CoA. 2-Oxoglutarate + CoA + NAD+ <=> Succinyl-CoA + CO2 + NADH + H+ (R08549, EC 1.2.1.105). Catalysed by 2-oxoglutarate dehydrogenase E1 component: ogdhl (134859203), ogdhb (134868723), ogdha (134874029); dihydrolipoyl dehydrogenase: dldh; 2-oxoglutarate dehydrogenase E2 component (dihydrolipoamide succinyltransferase): 134877050, dlst (134881537).
L-Glutamate <=> L-Glutamyl 5-phosphate. ATP + L-Glutamate <=> ADP + L-Glutamyl 5-phosphate (R00239, EC 2.7.2.11). Catalysed by delta-1-pyrroline-5-carboxylate synthetase: 134858789, aldh18a1 (134870628).
L-Glutamate <=> N-Acetyl-L-glutamate. Acetyl-CoA + L-Glutamate <=> CoA + N-Acetyl-L-glutamate (R00259, EC 2.3.1.1). Catalysed by N-acetylglutamate synthase: nags (134877514).
Uroporphyrinogen I <=> Coproporphyrinogen I. Uroporphyrinogen I <=> Coproporphyrinogen I + 4 CO2 (R04972, EC 4.1.1.37). Catalysed by uroporphyrinogen decarboxylase: urod.
Coproporphyrinogen III <=> Coproporphyrin III. Coproporphyrinogen III + 3 Oxygen <=> Coproporphyrin III + 3 Hydrogen peroxide (R04178, EC 1.3.3.15). Catalysed by protoporphyrinogen/coproporphyrinogen III oxidase: ppox.
Heme <=> Biliverdin. Heme + 3 [Reduced NADPH---hemoprotein reductase] + 3 Oxygen <=> Biliverdin + CO + Fe2+ + 3 [Oxidized NADPH---hemoprotein reductase] + 3 H2O (R00311, EC 1.14.14.18). Catalysed by heme oxygenase 1: 134864622, hmox1a (134877821); heme oxygenase 2: hmox2a (134864903), hmox2b (134877762).
Heme <=> Heme O. Heme + H2O + trans,trans-Farnesyl diphosphate <=> Heme O + Diphosphate (R07411, EC 2.5.1.141). Catalysed by heme o synthase: cox10 (134871361).
Heme O <=> Heme A. Heme O + H2O + 2 Acceptor <=> Heme A + 2 Reduced acceptor (R07412, EC 1.17.99.9). Catalysed by heme a synthase: cox15 (134858997).
3-Phospho-D-glycerate <=> 3-Phospho-D-glyceroyl phosphate. ATP + 3-Phospho-D-glycerate <=> ADP + 3-Phospho-D-glyceroyl phosphate (R01512, EC 2.7.2.3). Catalysed by phosphoglycerate kinase: pgk1 (134872456).
3-Phospho-D-glycerate <=> 3-Phosphonooxypyruvate. 3-Phospho-D-glycerate + NAD+ <=> 3-Phosphonooxypyruvate + NADH + H+ (R01513, EC 1.1.1.95). Catalysed by D-3-phosphoglycerate dehydrogenase / 2-oxoglutarate reductase: phgdh (134867214).
L-Serine <=> Pyruvate. L-Serine <=> Pyruvate + Ammonia (R00220, EC 4.3.1.17, 4.3.1.19). Catalysed by threonine dehydratase: 134858391; L-serine/L-threonine ammonia-lyase: 134873360, sdsl (134881560).
L-Serine <=> O-Phospho-L-serine. O-Phospho-L-serine + H2O <=> L-Serine + Orthophosphate (R00582, EC 3.1.3.3). Catalysed by phosphoserine phosphatase: psph (134880222).
O-Phospho-L-serine <=> 3-Phosphonooxypyruvate. O-Phospho-L-serine + 2-Oxoglutarate <=> 3-Phosphonooxypyruvate + L-Glutamate (R04173, EC 2.6.1.52). Catalysed by phosphoserine aminotransferase: psat1 (134873888).
L-Serine <=> L-Cysteine. L-Serine + Hydrogen sulfide <=> L-Cysteine + H2O (R00891, EC 4.2.1.22). Catalysed by cystathionine beta-synthase: cbsa (134861130), cbsb (134867496).
L-Serine <=> L-Cystathionine. L-Serine + L-Homocysteine <=> L-Cystathionine + H2O (R01290, EC 4.2.1.22). Catalysed by cystathionine beta-synthase: cbsa, cbsb.
L-Cystathionine <=> L-Cysteine. L-Cystathionine + H2O <=> L-Cysteine + Ammonia + 2-Oxobutanoate (R01001, EC 4.4.1.1). Catalysed by cystathionine gamma-lyase: 134869280.
L-Cystathionine <=> L-Homocysteine. L-Cystathionine + H2O <=> L-Homocysteine + Ammonia + Pyruvate (R01286, EC 4.4.1.13). Catalysed by kynurenine---oxoglutarate transaminase / cysteine-S-conjugate beta-lyase / glutamine---phenylpyruvate transaminase: kyat1 (134868268), 134869722, 134870066.
L-Homocysteine <=> L-Methionine. 5-Methyltetrahydrofolate + L-Homocysteine <=> Tetrahydrofolate + L-Methionine (R00946, EC 2.1.1.13). Catalysed by 5-methyltetrahydrofolate--homocysteine methyltransferase: mtr (134871372).
2-Oxo-5-methylthiopentanoic acid <=> Homomethionine. 2-Oxo-5-methylthiopentanoic acid + L-Amino acid <=> Homomethionine + 2-Oxo acid (R08622, EC 2.6.1.-). Catalysed by branched-chain amino acid aminotransferase: bcat2.
L-Homocysteine <=> L-Methionine. Betaine + L-Homocysteine <=> N,N-Dimethylglycine + L-Methionine (R02821, EC 2.1.1.5). Catalysed by betaine-homocysteine S-methyltransferase: bhmt (134868888), 134873351, 134873820, 134874286.
L-Homocysteine <=> L-Methionine. S-Methyl-L-methionine + L-Homocysteine <=> 2 L-Methionine (R11063, EC 2.1.1.10). Catalysed by homocysteine S-methyltransferase: zgc:172121 (134869291).
D-Glycerate <=> 2-Phospho-D-glycerate. D-Glycerate + ATP <=> 2-Phospho-D-glycerate + ADP (R08572, EC 2.7.1.165). Catalysed by glycerate 2-kinase: glyctk (134882619).
2-Phospho-D-glycerate <=> Phosphoenolpyruvate. 2-Phospho-D-glycerate <=> Phosphoenolpyruvate + H2O (R00658, EC 4.2.1.11). Catalysed by enolase 1/2/3: 134861270, eno1a (134863461), eno2 (134875408), eno3 (134875754), eno1b (134883352); enolase 4: eno4 (134859163).
2-Phospho-D-glycerate <=> 3-Phospho-D-glycerate (R01518, EC 5.4.2.11). Catalysed by 2,3-bisphosphoglycerate-dependent phosphoglycerate mutase: 134859078, pgam1b (134864354), pgam2 (134868373); bisphosphoglycerate/phosphoglycerate mutase: bpgm (134859598).
Ammonia <=> L-Glutamine. L-Glutamine + H2O <=> L-Glutamate + Ammonia (R00256, EC 3.5.1.2, 6.3.5.5). Catalysed by glutaminase: 134860844, glsb (134867456), 134871337, gls2b (134882703); carbamoyl-phosphate synthase / aspartate carbamoyltransferase / dihydroorotase: cad.
L-Proline <=> (S)-1-Pyrroline-5-carboxylate. L-Proline + NAD+ <=> (S)-1-Pyrroline-5-carboxylate + NADH + H+ (R01248, EC 1.5.1.2). Catalysed by pyrroline-5-carboxylate reductase: 134865095, pycr3 (134869180), pycr1a (134878137).
L-Proline <=> (S)-1-Pyrroline-5-carboxylate. L-Proline + NADP+ <=> (S)-1-Pyrroline-5-carboxylate + NADPH + H+ (R01251, EC 1.5.1.2). Catalysed by pyrroline-5-carboxylate reductase: 134865095, pycr3, pycr1a.
L-Proline <=> (S)-1-Pyrroline-5-carboxylate. L-Proline + Quinone <=> (S)-1-Pyrroline-5-carboxylate + Hydroquinone (R01253, EC 1.5.5.2). Catalysed by proline dehydrogenase: prodha (134868498), prodhb (134873478).
ATP + Glycerol <=> ADP + sn-Glycerol 3-phosphate (R00847, EC 2.7.1.30). Catalysed by glycerol kinase: gk (134860656), 134867203.
ATP + Glycerone <=> ADP + Glycerone phosphate (R01011, EC 2.7.1.29). Catalysed by triose/dihydroxyacetone kinase / FAD-AMP lyase (cyclizing): tkfc (134876011).
ADP <=> ATP. ATP + H2O <=> ADP + Orthophosphate (R00086, EC 3.6.1.15, 3.6.1.5, 3.6.1.-). Catalysed by adenosinetriphosphatase: entpd2b (134868806), 134874255; apyrase: entpd3 (134862340), entpd1 (134870843); nucleoside-triphosphatase: ntpcr (134858768).
ATP + 1-Acylglycerol <=> ADP + 1-Acyl-sn-glycerol 3-phosphate (R02757, EC 2.7.1.94). Catalysed by acylglycerol kinase: agk (134874243).
Links 1-Acylglycerol and Glycerol. 1-Acylglycerol + H2O <=> Glycerol + Fatty acid (R01351, EC 3.1.1.23). Catalysed by acylglycerol lipase: mgll (134866419); abhydrolase domain-containing protein 16A: abhd16a (134861257).
Links Glycerol and D-Glyceraldehyde. Glycerol + NAD+ <=> D-Glyceraldehyde + NADH + H+ (R01036, EC 1.1.1.21). Catalysed by aldehyde reductase: 134879375.
Links D-Glyceraldehyde and D-Glycerate. D-Glyceraldehyde + NAD+ + H2O <=> D-Glycerate + NADH + H+ (R01752, EC 1.2.1.3). Catalysed by aldehyde dehydrogenase (NAD+): 134861855, aldh3a2b, aldh16a1, 134879716, 134880366; aldehyde dehydrogenase family 9 member A1: aldh9a1b, aldh9a1a.1; aldehyde dehydrogenase family 7 member A1: aldh7a1.
Links Glycerol and Triacylglycerol. Glycerol + Fatty acid <=> Triacylglycerol (R01350, EC 3.1.1.34). Catalysed by lipoprotein lipase: lpla (134869467), lpl2a (134869662).
Links Triacylglycerol and 1,2-Diacyl-sn-glycerol. Triacylglycerol + H2O <=> 1,2-Diacyl-sn-glycerol + Fatty acid (R02250, EC 3.1.1.3). Catalysed by bile salt-stimulated lipase: 134868035, 134868550, 134873743; patatin-like phospholipase domain-containing protein 3: pnpla3 (134879135); pancreatic lipase-related protein 1: 134858960; patatin-like phospholipase domain-containing protein 2: pnpla1 (134868569), pnpla2 (134876047), 134879564, 134883462; hepatic triacylglycerol lipase: lipca (134863303); endothelial lipase: lipg (134873405).
1,2-Diacyl-sn-glycerol <=> Phosphatidate. Phosphatidate + H2O <=> 1,2-Diacyl-sn-glycerol + Orthophosphate (R02239, EC 3.1.3.4). Catalysed by phospholipid phosphatase: 134865066, 134866020, plpp1a (134867972), plpp2b (134869823), plpp3 (134869927), ppap2d (134877557), plpp2a (134881056); phosphatidate phosphatase LPIN: lpin1a (134863013), lpin2 (134865839), 134876751, zgc:123305 (134882788), 134884019; diacylglycerol diphosphate phosphatase / phosphatidate phosphatase: plpp4 (134858898), plpp5 (134873809).
Phosphatidylserine <=> Phosphatidylethanolamine. Phosphatidylserine <=> Phosphatidylethanolamine + CO2 (R02055, EC 4.1.1.65). Catalysed by phosphatidylserine decarboxylase: pisd (134868727).
Phosphatidylethanolamine <=> Phosphatidate. Phosphatidylethanolamine + H2O <=> Ethanolamine + Phosphatidate (R02051, EC 3.1.4.4). Catalysed by phospholipase D1/2: pld2 (134872317), pld1a (134881556), pld1b (134884072); phospholipase D3/4: pld7 (134859594), pld3 (134880730), 134881181.
Phosphatidate <=> CDP-diacylglycerol. CTP + Phosphatidate <=> Diphosphate + CDP-diacylglycerol (R01799, EC 2.7.7.41). Catalysed by phosphatidate cytidylyltransferase: cds1 (134873202), cds2 (134873776).
Phosphatidylcholine <=> Phosphatidate. Phosphatidylcholine + H2O <=> Phosphatidate + Choline (R01310, EC 3.1.4.4). Catalysed by phospholipase D1/2: pld2, pld1a, pld1b; phospholipase D3/4: pld7, pld3, 134881181.
Phosphatidate <=> 1-Acyl-sn-glycerol 3-phosphate. Phosphatidate + CoA <=> 1-Acyl-sn-glycerol 3-phosphate + Acyl-CoA (R02241, EC 2.3.1.51). Catalysed by lysophosphatidate acyltransferase: agpat2 (134868844); lysocardiolipin and lysophospholipid acyltransferase: lclat1 (134881923); lysophospholipid acyltransferase 1/2: mboat1 (134861972), mboat2b (134877038), mboat2a (134881480); lysophosphatidic acid acyltransferase / lysophosphatidylinositol acyltransferase: agpat4 (134858335), agpat3 (134867252); lysophosphatidiate acyltransferase: agpat5 (134858497).
1,2-Diacyl-sn-glycerol <=> Phosphatidate. ATP + 1,2-Diacyl-sn-glycerol <=> ADP + Phosphatidate (R02240, EC 2.7.1.107). Catalysed by diacylglycerol kinase (ATP): 134859662, 134861097, dgkb (134862460), dgke (134863988), dgkaa (134866708), dgkg (134867322), dgkh (134867458), si:dkey-172j4.3 (134875955), dgki (134879028), dgkzb (134879357), 134880178, dgkab (134883229).
Links Triacylglycerol and 1,2-Diacyl-sn-glycerol. Triacylglycerol + CoA <=> 1,2-Diacyl-sn-glycerol + Acyl-CoA (R02251, EC 2.3.1.20). Catalysed by diacylglycerol O-acyltransferase 1: dgat1b (134862159), dgat1a (134874860); diacylglycerol O-acyltransferase 2: mogat3b (134872221), dgat2 (134872799).
Phosphatidylcholine <=> (9Z,12Z,15Z)-Octadecatrienoic acid. Phosphatidylcholine + H2O <=> 1-Acyl-sn-glycero-3-phosphocholine + (9Z,12Z,15Z)-Octadecatrienoic acid (R07859, EC 3.1.1.4). Catalysed by secretory phospholipase A2: 134864232, pla2g12a (134864271), pla2g3 (134868148), 134868630, 134868635, 134873308, pla2g1b (134874000), pla2g10 (134877513), proca1 (134880653); phospholipase B1, membrane-associated: 134876965, si:dkey-177p2.18 (134877092), plb1 (134881065); cytosolic phospholipase A2: pla2g4f.1 (134859157), 134859161, pla2g4ab (134869348), 134877421, 134877519; calcium-independent phospholipase A2: pla2g6 (134862722); HRAS-like suppressor 3: 134859931, plaat1l (134860826), 134881001.
Phosphatidylcholine <=> (9Z,12Z,15Z)-Octadecatrienoic acid. Phosphatidylcholine + H2O <=> 2-Acyl-sn-glycero-3-phosphocholine + (9Z,12Z,15Z)-Octadecatrienoic acid (R07860, EC 3.1.1.32). Catalysed by HRAS-like suppressor 3: 134859931, plaat1l, 134881001.
Phosphatidylethanolamine <=> 1,2-Diacyl-sn-glycerol. Phosphatidylethanolamine + H2O <=> 1,2-Diacyl-sn-glycerol + Ethanolamine phosphate (R02052, EC 3.1.4.62). Catalysed by sphingomyelin synthase / ceramide phosphoethanolamine synthase / phosphatidylethanolamine phospholipase C: sgms1a (134858628), sgms2a (134864964), sgms2b (134876191); ceramide phosphoethanolamine synthase / phosphatidylethanolamine phospholipase C: 134858486, 134871230.
Phosphatidylethanolamine <=> Phosphatidyl-N-methylethanolamine. S-Adenosyl-L-methionine + Phosphatidylethanolamine <=> S-Adenosyl-L-homocysteine + Phosphatidyl-N-methylethanolamine (R02056, EC 2.1.1.17). Catalysed by phosphatidylethanolamine/phosphatidyl-N-methylethanolamine N-methyltransferase: pemt (134870329).
Phosphatidyl-N-methylethanolamine <=> Phosphatidyl-N-dimethylethanolamine. S-Adenosyl-L-methionine + Phosphatidyl-N-methylethanolamine <=> S-Adenosyl-L-homocysteine + Phosphatidyl-N-dimethylethanolamine (R03424, EC 2.1.1.71). Catalysed by phosphatidylethanolamine/phosphatidyl-N-methylethanolamine N-methyltransferase: pemt.
Phosphatidyl-N-dimethylethanolamine <=> Phosphatidylcholine. S-Adenosyl-L-methionine + Phosphatidyl-N-dimethylethanolamine <=> S-Adenosyl-L-homocysteine + Phosphatidylcholine (R01320, EC 2.1.1.71). Catalysed by phosphatidylethanolamine/phosphatidyl-N-methylethanolamine N-methyltransferase: pemt.
Phosphatidylethanolamine <=> 1,2-Diacyl-sn-glycerol. CDP-ethanolamine + 1,2-Diacyl-sn-glycerol <=> CMP + Phosphatidylethanolamine (R02057, EC 2.7.8.1). Catalysed by ethanolaminephosphotransferase: selenoi (134877324); choline/ethanolamine phosphotransferase: cept1b (134882853).
Phosphatidylserine <=> Phosphatidylethanolamine. Phosphatidylethanolamine + L-Serine <=> Phosphatidylserine + Ethanolamine (R07376, EC 2.7.8.29). Catalysed by phosphatidylserine synthase 2: ptdss2 (134878925).
ADP <=> ATP. ATP + NDP <=> ADP + Nucleoside triphosphate (R00331, EC 2.7.4.6). Catalysed by nucleoside-diphosphate kinase: nme7 (134869294), 134871161, nme6 (134876649), nme4 (134877751), 134877876, nme3 (134877939); adenylate/nucleoside-diphosphate kinase: ak9 (134876755).
L-Ornithine <=> L-Glutamate 5-semialdehyde. L-Ornithine + 2-Oxoglutarate <=> L-Glutamate 5-semialdehyde + L-Glutamate (R00667, EC 2.6.1.13). Catalysed by ornithine--oxo-acid transaminase: oat (134870991).
L-Glutamate 5-semialdehyde <=> L-Glutamyl 5-phosphate. L-Glutamate 5-semialdehyde + Orthophosphate + NADP+ <=> L-Glutamyl 5-phosphate + NADPH + H+ (R03313, EC 1.2.1.41). Catalysed by delta-1-pyrroline-5-carboxylate synthetase: 134858789, aldh18a1.
L-Ornithine <=> Putrescine. L-Ornithine <=> Putrescine + CO2 (R00670, EC 4.1.1.17). Catalysed by ornithine decarboxylase: 134878369, odc1 (134881299).
N-Methylputrescine <=> 1-Methylpyrrolinium. N-Methylputrescine + Oxygen + H+ <=> 1-Methylpyrrolinium + Hydrogen peroxide + Ammonia (R04027, EC 1.4.3.21). Catalysed by primary-amine oxidase: 134877978, aoc2.
S-Adenosylmethioninamine + Putrescine <=> Spermidine. S-Adenosylmethioninamine + Putrescine <=> 5'-Methylthioadenosine + Spermidine (R01920, EC 2.5.1.16). Catalysed by spermidine synthase: srm (134864566).
sn-Glycerol 3-phosphate <=> Glycerone phosphate. sn-Glycerol 3-phosphate + NAD+ <=> Glycerone phosphate + NADH + H+ (R00842, EC 1.1.1.8). Catalysed by glycerol-3-phosphate dehydrogenase (NAD+): 134860829, gpd1l (134861946), 134871352, gpd1b (134883408).
sn-Glycerol 3-phosphate <=> Glycerone phosphate. sn-Glycerol 3-phosphate + FAD <=> Glycerone phosphate + FADH2 (R00848, EC 1.1.5.3). Catalysed by glycerol-3-phosphate dehydrogenase: gpd2 (134860803).
sn-Glycerol 3-phosphate <=> 1-Acyl-sn-glycerol 3-phosphate. sn-Glycerol 3-phosphate + Acyl-CoA <=> 1-Acyl-sn-glycerol 3-phosphate + CoA (R00851, EC 2.3.1.15). Catalysed by glycerol-3-phosphate O-acyltransferase 1/2: gpam (134870817), gpat2 (134873974); glycerol-3-phosphate O-acyltransferase 3/4: gpat3 (134868615), gpat4 (134868946), agpat9l (134873292), 134873640.
D-Ribulose 5-phosphate <=> D-Xylulose 5-phosphate (R01529, EC 5.1.3.1). Catalysed by ribulose-phosphate 3-epimerase: rpe (134866866).
4-Hydroxy-3-polyprenylbenzoate <=> 3,4-Dihydroxy-5-polyprenylbenzoate. 4-Hydroxy-3-polyprenylbenzoate + 2 Reduced [2Fe-2S] ferredoxin + Oxygen + 2 H+ <=> 3,4-Dihydroxy-5-polyprenylbenzoate + 2 Oxidized [2Fe-2S] ferredoxin + H2O (R08770, EC 1.14.15.45). Catalysed by 4-hydroxy-3-polyprenylbenzoate 5-hydroxylase / 2-methoxy-6-polyprenylphenol 4-hydroxylase: coq6 (134881845).
3,4-Dihydroxy-5-polyprenylbenzoate <=> 3-Methoxy-4-hydroxy-5-polyprenylbenzoate. 3,4-Dihydroxy-5-polyprenylbenzoate + S-Adenosyl-L-methionine <=> 3-Methoxy-4-hydroxy-5-polyprenylbenzoate + S-Adenosyl-L-homocysteine (R08771, EC 2.1.1.114). Catalysed by polyprenyldihydroxybenzoate methyltransferase / 3-demethylubiquinol 3-O-methyltransferase: coq3 (134861431).
3-Methoxy-4-hydroxy-5-polyprenylbenzoate <=> 2-Polyprenyl-6-methoxyphenol. 3-Methoxy-4-hydroxy-5-polyprenylbenzoate <=> 2-Polyprenyl-6-methoxyphenol + CO2 (R08772, EC 4.1.1.130). Catalysed by 4-hydroxy-3-methoxy-5-polyprenylbenzoate decarboxylase: coq4 (134868189).
2-Polyprenyl-6-methoxyphenol <=> 2-Polyprenyl-6-methoxy-1,4-benzoquinone. 2-Polyprenyl-6-methoxyphenol + Oxygen <=> 2-Polyprenyl-6-methoxy-1,4-benzoquinone + H2O (R08773, EC 1.14.13.-). Catalysed by 4-hydroxy-3-polyprenylbenzoate 5-hydroxylase / 2-methoxy-6-polyprenylphenol 4-hydroxylase: coq6.
2-Polyprenyl-6-methoxy-1,4-benzoquinone <=> 2-Polyprenyl-3-methyl-6-methoxy-1,4-benzoquinone. 2-Polyprenyl-6-methoxy-1,4-benzoquinone + S-Adenosyl-L-methionine <=> 2-Polyprenyl-3-methyl-6-methoxy-1,4-benzoquinone + S-Adenosyl-L-homocysteine (R08774). Catalysed by 2-methoxy-6-polyprenyl-1,4-benzoquinol methylase: coq5.
2-Polyprenyl-3-methyl-6-methoxy-1,4-benzoquinone <=> 2-Polyprenyl-3-methyl-5-hydroxy-6-methoxy-1,4-benzoquinone. 2-Polyprenyl-3-methyl-6-methoxy-1,4-benzoquinone + Reduced acceptor + Oxygen <=> 2-Polyprenyl-3-methyl-5-hydroxy-6-methoxy-1,4-benzoquinone + Acceptor + H2O (R08775, EC 1.14.13.-). Catalysed by 3-demethoxyubiquinol 3-hydroxylase: coq7.
2-Polyprenyl-3-methyl-5-hydroxy-6-methoxy-1,4-benzoquinone <=> Ubiquinone. 2-Polyprenyl-3-methyl-5-hydroxy-6-methoxy-1,4-benzoquinone + S-Adenosyl-L-methionine <=> Ubiquinone + S-Adenosyl-L-homocysteine (R08781, EC 2.1.1.64). Catalysed by polyprenyldihydroxybenzoate methyltransferase / 3-demethylubiquinol 3-O-methyltransferase: coq3.
2-Polyprenyl-3-methyl-6-methoxy-1,4-benzoquinone <=> 2-Polyprenyl-3-methyl-5-hydroxy-6-methoxy-1,4-benzoquinone. 2-Polyprenyl-3-methyl-6-methoxy-1,4-benzoquinone + NADH + Oxygen <=> 2-Polyprenyl-3-methyl-5-hydroxy-6-methoxy-1,4-benzoquinone + NAD+ + H2O (R13408, EC 1.14.13.253). Catalysed by 3-demethoxyubiquinone 3-hydroxylase (NADH): coq7.
D-Fructose 6-phosphate <=> D-Fructose 1,6-bisphosphate. ATP + D-Fructose 6-phosphate <=> ADP + D-Fructose 1,6-bisphosphate (R00756, EC 2.7.1.11). Catalysed by 6-phosphofructokinase 1: 134865920, pfkma (134866226), pfkla (134867302), pfkmb (134883413), pfkpa (134883933).
D-Fructose 1,6-bisphosphate <=> Glycerone phosphate + D-Glyceraldehyde 3-phosphate (R01068, EC 4.1.2.13). Catalysed by fructose-bisphosphate aldolase, class I: aldob (134859583), aldoab (134871213), aldocb (134871988), aldoca (134880072).
D-Glyceraldehyde 3-phosphate <=> Glycerone phosphate (R01015, EC 5.3.1.1). Catalysed by triosephosphate isomerase (TIM): tpi1b (134861292), 134874513.
D-Glyceraldehyde 3-phosphate <=> 3-Phospho-D-glyceroyl phosphate. D-Glyceraldehyde 3-phosphate + Orthophosphate + NAD+ <=> 3-Phospho-D-glyceroyl phosphate + NADH + H+ (R01061, EC 1.2.1.12). Catalysed by glyceraldehyde 3-phosphate dehydrogenase (phosphorylating): gapdh (134861282), 134875113; glyceraldehyde-3-phosphate dehydrogenase (phosphorylating), spermatogenic: gapdhs (134861603).
D-Glyceraldehyde 3-phosphate + D-Fructose 6-phosphate <=> D-Erythrose 4-phosphate + D-Xylulose 5-phosphate. D-Fructose 6-phosphate + D-Glyceraldehyde 3-phosphate <=> D-Erythrose 4-phosphate + D-Xylulose 5-phosphate (R01067, EC 2.2.1.1). Catalysed by transketolase: tktb (134864699), 134867188, 134883326.
D-Glyceraldehyde 3-phosphate + Sedoheptulose 7-phosphate <=> D-Xylulose 5-phosphate + D-Ribose 5-phosphate. Sedoheptulose 7-phosphate + D-Glyceraldehyde 3-phosphate <=> D-Ribose 5-phosphate + D-Xylulose 5-phosphate (R01641, EC 2.2.1.1). Catalysed by transketolase: tktb, 134867188, 134883326.
D-Ribose 5-phosphate <=> 5-Phospho-alpha-D-ribose 1-diphosphate. ATP + D-Ribose 5-phosphate <=> AMP + 5-Phospho-alpha-D-ribose 1-diphosphate (R01049, EC 2.7.6.1). Catalysed by ribose-phosphate pyrophosphokinase: prps1b (134860300), 134860961.
D-Ribose 5-phosphate <=> D-Ribulose 5-phosphate (R01056, EC 5.3.1.6). Catalysed by ribose 5-phosphate isomerase A: rpia (134881541).
D-Glyceraldehyde 3-phosphate + Sedoheptulose 7-phosphate <=> D-Erythrose 4-phosphate + D-Fructose 6-phosphate. Sedoheptulose 7-phosphate + D-Glyceraldehyde 3-phosphate <=> D-Erythrose 4-phosphate + D-Fructose 6-phosphate (R08575, EC 2.2.1.2). Catalysed by transaldolase: taldo1 (134862943).
D-Fructose 6-phosphate <=> D-Fructose 1,6-bisphosphate. D-Fructose 1,6-bisphosphate + H2O <=> D-Fructose 6-phosphate + Orthophosphate (R00762, EC 3.1.3.11). Catalysed by fructose-1,6-bisphosphatase I: fbp1b (134868981), fbp1a (134873517), fbp2 (134873519).
L-2-Aminoadipate <=> 2-Oxoadipate. L-2-Aminoadipate + 2-Oxoglutarate <=> 2-Oxoadipate + L-Glutamate (R01939, EC 2.6.1.39). Catalysed by kynurenine/2-aminoadipate aminotransferase: aadat (134872214).
2-Oxoadipate <=> Glutaryl-CoA. 2-Oxoadipate + CoA + NAD+ <=> Glutaryl-CoA + CO2 + NADH + H+ (R01933, EC 1.2.1.-). Catalysed by dihydrolipoyl dehydrogenase: dldh; 2-oxoglutarate dehydrogenase E2 component (dihydrolipoamide succinyltransferase): 134877050, dlst; 2-oxoadipate dehydrogenase E1 component: dhtkd1 (134879872).
